EMBL GEMs Mogibacterium timidum ATCC 33093: Exchange and demand reactions
Organism: Mogibacterium timidum ATCC 33093
124 reactions.

Boundary reactions, extracellular space, both ways: (S)-Propane-1,2-diol; H2O; Meso-2,6-Diaminoheptanedioate; H+; 2-Phosphoglycolate; L-Leucine; 3-Methylbutanoic acid; 3-Oxoadipate; 4-Aminobenzoate; L-Alanine; Chloride; L-alanine-D-glutamate-meso-2,6-diaminoheptanedioate-D-alanine; L-Arabinose; L Arabinitol; 4-Aminobutanoate; Acetoacetate; Acetaldehyde; Choline; Phosphate; Ammonium; Adenine; L-Malate; D-Alanyl-D-alanine; L-Asparagine; L-Cysteine; D-Alanine; L-Glutamine; Glycine; L-Serine; L-Threonine; L-Arginine; Allantoin; Cys-Gly; N-Acetyl-D-glucosamine(anhydrous)N-Acetylmuramic acid; D Arabinose; Fe3+; L-Lysine; Ornithine; L-Aspartate; Potassium; Butyrate (n-C4:0); Benzoate; Calcium; 1,5-Diaminopentane; Catechol; Chorismate; Magnesium; Mn2+; Co2+; Zinc; Succinate; CMP; CO2; Coenzyme A; Cu2+; O2; L-Glutamate; Decanoate (n-C10:0); Dodecanoate (n-C12:0); D-Lactate; D-Serine; Ethanolamine; D-Fructose 6-phosphate; Fe2+; D-Glucose 1-phosphate; D-Galactose; Reduced glutathione; D-Glucuronate; Glycine betaine; Glycolate; Oxidized glutathione; Hydrogen peroxide; Guanine; Hydrogen sulfide; L-Histidine; 4-Hydroxyphenylacetate; Hypoxanthine; Indole 3 acetaldehyde; L-Isoleucine; L-alanine-L-glutamate; Lipoate; L-Lactate; D-Mannose 1-phosphate; Two linked disacharide pentapeptide murein units (uncrosslinked, middle of chain); Two disacharide linked murein units, pentapeptide crosslinked tetrapeptide (A2pm->D-ala) (middle of chain); Two disacharide linked murein units, pentapeptide corsslinked tripeptide (A2pm->A2pm) (middle of chain); Three linked disacharide pentapeptide murein units (uncrosslinked, middle of chain); Three disacharide linked murein units (pentapeptide crosslinked tetrapeptide (A2pm->D-ala) tetrapeptide corsslinked tetrapeptide (A2pm->D-ala)) (middle of chain); Two disacharide linked murein units, tetrapeptide corsslinked tetrapeptide (A2pm->D-ala) (middle of chain); Three disacharide linked murein units (tetrapeptide crosslinked tetrapeptide (A2pm->D-ala) & tetrapeptide corsslinked tetrapeptide (A2pm->D-ala)) (middle of chain); Two linked disacharide pentapeptide and tetrapeptide murein units (uncrosslinked, middle of chain); Two linked disacharide tetrapeptide murein units (uncrosslinked, middle of chain); Two linked disacharide tetrapeptide and tripeptide murein units (uncrosslinked, middle of chain); Two linked disacharide pentapeptide and tripeptide murein units (uncrosslinked, middle of chain); L-Methionine; Undecaprenyl-diphospho-N-acetylmuramoyl-(N-acetylglucosamine)-L-ala-D-glu-meso-2,6-diaminopimeloyl-D-ala-D-ala; Undecaprenyl diphosphate; Nitrous oxide; Nicotinate; NMN; UMP; N Ribosylnicotinamide C11H15N2O5; Nitrate; Nitric oxide; Octanoate (n-C8:0); (R)-Pantothenate; Propanal; Putrescine; Sulfate; L-Tryptophan; L-Valine; Ribitol; D-Sorbitol; Sulfur; Thymine; Thiosulfate; Undecaprenyl phosphate; Uracil.
Boundary reactions, cytosol, leaves the system: P-Cresol; 4-Hydroxy-benzyl alcohol; 5'-deoxyribose; 4-hydroxy-5-methyl-3(2H)-furanone; Lipoate (protein bound); Oxamate.